ATP-driven transport in an organism or community that the file does not name
Subsystem of SRR9275332.asm1 (Gibbons-Lab/2021_microbiome_course_data), a genome-scale metabolic model of an organism or community that the file does not name. It holds 12 reactions and 13 genes.
The model file names no subsystems; reactions are grouped by the subsystem or pathway that their identifiers have in BiGG, VMH, KEGG or MetaCyc, so a group may be only a fragment of its pathway.

- L-Arginine [extracellular space] + ATP [cytosol] + H2O [cytosol] => ADP [cytosol] + L-Arginine [cytosol] + H+ [cytosol] + Phosphate [cytosol]. L-arginine transport via ABC system (EC 3.6.3.21), encoded by k141_1_20 or k141_24_109 or k141_24_53 or k141_43_4 or (k141_24_109 and k141_43_5) or (k141_24_108 and k141_24_109 and k141_43_5).
- L-Asparagine [extracellular space] + ATP [cytosol] + H2O [cytosol] => ADP [cytosol] + L-Asparagine [cytosol] + H+ [cytosol] + Phosphate [cytosol]. L-asparagine transport via ABC system, encoded by k141_1_20 or k141_24_109 or k141_24_53 or k141_43_4.
- ATP [cytosol] + Glycine [extracellular space] + H2O [cytosol] => ADP [cytosol] + Glycine [cytosol] + H+ [cytosol] + Phosphate [cytosol]. Glycine transport via ABC system, encoded by k141_1_20 or k141_24_109 or k141_24_53 or k141_43_4.
- ATP [cytosol] + H2O [cytosol] + L-Lysine [extracellular space] => ADP [cytosol] + H+ [cytosol] + L-Lysine [cytosol] + Phosphate [cytosol]. L-lysine transport via ABC system (EC 3.6.3.21), encoded by k141_1_20 or k141_24_109 or k141_24_50 or k141_24_53 or k141_43_4.
- ATP [cytosol] + H2O [cytosol] + Sodium [extracellular space] => ADP [cytosol] + H+ [cytosol] + Sodium [cytosol] + Phosphate [cytosol]. NAabc, encoded by k141_40_47 or k141_55_32.
- ATP [cytosol] + H2O [cytosol] + Nitrate [extracellular space] => ADP [cytosol] + H+ [cytosol] + Nitrate [cytosol] + Phosphate [cytosol]. NO3abc, encoded by k141_24_26.
- ATP [cytosol] + H2O [cytosol] + L-Phenylalanine [extracellular space] => ADP [cytosol] + H+ [cytosol] + L-Phenylalanine [cytosol] + Phosphate [cytosol]. PHEabc, encoded by k141_1_20 or k141_24_109 or k141_24_53 or k141_43_4.
- ATP [cytosol] + H2O [cytosol] + Raffinose [extracellular space] => ADP [cytosol] + H+ [cytosol] + Phosphate [cytosol] + Raffinose [cytosol]. Raffinose transport via ABC system (import), encoded by k141_9_11.
- ATP [cytosol] + H2O [cytosol] + L-Serine [extracellular space] => ADP [cytosol] + H+ [cytosol] + Phosphate [cytosol] + L-Serine [cytosol]. L-serine transport via ABC system, encoded by k141_1_20 or k141_24_109 or k141_24_53 or k141_43_4.
- ATP [cytosol] + H2O [cytosol] + L-Threonine [extracellular space] => ADP [cytosol] + H+ [cytosol] + Phosphate [cytosol] + L-Threonine [cytosol]. L-threonine transport via ABC system, encoded by k141_1_20 or k141_24_109 or k141_24_53 or k141_43_4 or (k141_46_154 and k141_46_155).
- ATP [cytosol] + H2O [cytosol] + L-Tryptophan [extracellular space] => ADP [cytosol] + H+ [cytosol] + Phosphate [cytosol] + L-Tryptophan [cytosol]. TRPabc, encoded by k141_1_20 or k141_24_109 or k141_24_53 or k141_43_4.
- ATP [cytosol] + H2O [cytosol] + L-Tyrosine [extracellular space] => ADP [cytosol] + H+ [cytosol] + Phosphate [cytosol] + L-Tyrosine [cytosol]. TYRabc, encoded by k141_1_20 or k141_24_109 or k141_24_53 or k141_43_4.

Genes: k141_1_20, k141_24_109, k141_24_53, k141_43_4, k141_43_5, k141_24_108, k141_24_50, k141_40_47, k141_55_32, k141_24_26, k141_9_11, k141_46_154, k141_46_155